A KEGG organism pathway
Organism: Hydrogenophaga sp. ANAO-22 (Prokaryotes > Bacteria > Betaproteobacteria > Hydrogenophaga)
Genes are placed on KEGG's reference pathway by orthology. The organism may not use every step.

## Reaction sequence 1
1. L-Aspartate => 4-Phospho-L-aspartate. ATP + L-Aspartate <=> ADP + 4-Phospho-L-aspartate (R00480, EC 2.7.2.4). Catalysed by aspartate kinase: ABSY19_02720.
2. 4-Phospho-L-aspartate => L-Aspartate 4-semialdehyde. L-Aspartate 4-semialdehyde + Orthophosphate + NADP+ <=> 4-Phospho-L-aspartate + NADPH + H+ (R02291, EC 1.2.1.11). Catalysed by aspartate-semialdehyde dehydrogenase: asd (ABSY19_22180).
3. L-Aspartate 4-semialdehyde => (2S,4S)-4-Hydroxy-2,3,4,5-tetrahydrodipicolinate. L-Aspartate 4-semialdehyde + Pyruvate <=> (2S,4S)-4-Hydroxy-2,3,4,5-tetrahydrodipicolinate + H2O (R10147, EC 4.3.3.7). Catalysed by 4-hydroxy-tetrahydrodipicolinate synthase: dapA (ABSY19_04735), ABSY19_05150, ABSY19_11535, ABSY19_13245.
4. (2S,4S)-4-Hydroxy-2,3,4,5-tetrahydrodipicolinate => 2,3,4,5-Tetrahydrodipicolinate. 2,3,4,5-Tetrahydrodipicolinate + NAD+ + H2O <=> (2S,4S)-4-Hydroxy-2,3,4,5-tetrahydrodipicolinate + NADH + H+ (R04198, EC 1.17.1.8). Catalysed by 4-hydroxy-tetrahydrodipicolinate reductase: dapB (ABSY19_15825). Alternatively: 2,3,4,5-Tetrahydrodipicolinate + NADP+ + H2O <=> (2S,4S)-4-Hydroxy-2,3,4,5-tetrahydrodipicolinate + NADPH + H+ (R04199, EC 1.17.1.8). Catalysed by 4-hydroxy-tetrahydrodipicolinate reductase: dapB.
5. 2,3,4,5-Tetrahydrodipicolinate => N-Succinyl-2-L-amino-6-oxoheptanedioate. Succinyl-CoA + 2,3,4,5-Tetrahydrodipicolinate + H2O <=> CoA + N-Succinyl-2-L-amino-6-oxoheptanedioate (R04365, EC 2.3.1.117). Catalysed by 2,3,4,5-tetrahydropyridine-2,6-dicarboxylate N-succinyltransferase: dapD (ABSY19_27920).
6. N-Succinyl-2-L-amino-6-oxoheptanedioate <=> N-Succinyl-LL-2,6-diaminoheptanedioate. N-Succinyl-LL-2,6-diaminoheptanedioate + 2-Oxoglutarate <=> N-Succinyl-2-L-amino-6-oxoheptanedioate + L-Glutamate (R04475, EC 2.6.1.17). Catalysed by acetylornithine/N-succinyldiaminopimelate aminotransferase: ABSY19_22555; N-succinyldiaminopimelate aminotransferase: dapC (ABSY19_27925).
7. N-Succinyl-LL-2,6-diaminoheptanedioate => LL-2,6-Diaminoheptanedioate. N-Succinyl-LL-2,6-diaminoheptanedioate + H2O <=> Succinate + LL-2,6-Diaminoheptanedioate (R02734, EC 3.5.1.18). Catalysed by succinyl-diaminopimelate desuccinylase: dapE (ABSY19_27910).
8. LL-2,6-Diaminoheptanedioate <=> meso-2,6-Diaminoheptanedioate (R02735, EC 5.1.1.7). Catalysed by diaminopimelate epimerase: dapF (ABSY19_18620).
9. meso-2,6-Diaminoheptanedioate => L-Lysine. meso-2,6-Diaminoheptanedioate <=> L-Lysine + CO2 (R00451, EC 4.1.1.20). Catalysed by diaminopimelate decarboxylase: lysA (ABSY19_08840).

## Further reactions
  2-Oxoadipate <=> L-2-Aminoadipate. L-2-Aminoadipate + 2-Oxoglutarate <=> 2-Oxoadipate + L-Glutamate (R01939, EC 2.6.1.39). Catalysed by 2-aminoadipate transaminase: ABSY19_11045, ABSY19_25640.
  meso-2,6-Diaminoheptanedioate => UDP-N-acetylmuramoyl-L-alanyl-gamma-D-glutamyl-meso-2,6-diaminopimelate. ATP + UDP-N-acetylmuramoyl-L-alanyl-D-glutamate + meso-2,6-Diaminoheptanedioate <=> ADP + Orthophosphate + UDP-N-acetylmuramoyl-L-alanyl-gamma-D-glutamyl-meso-2,6-diaminopimelate (R02788, EC 6.3.2.13). Catalysed by UDP-N-acetylmuramoyl-L-alanyl-D-glutamate--2,6-diaminopimelate ligase: ABSY19_18685.
  UDP-N-acetylmuramoyl-L-alanyl-gamma-D-glutamyl-meso-2,6-diaminopimelate => UDP-N-acetylmuramoyl-L-alanyl-D-glutamyl-6-carboxy-L-lysyl-D-alanyl-D-alanine. ATP + UDP-N-acetylmuramoyl-L-alanyl-gamma-D-glutamyl-meso-2,6-diaminopimelate + D-Alanyl-D-alanine <=> ADP + Orthophosphate + UDP-N-acetylmuramoyl-L-alanyl-D-glutamyl-6-carboxy-L-lysyl-D-alanyl-D-alanine (R04617, EC 6.3.2.10). Catalysed by UDP-N-acetylmuramoyl-tripeptide--D-alanyl-D-alanine ligase: murF (ABSY19_18690).
  L-Homoserine <=> L-Aspartate 4-semialdehyde. L-Homoserine + NAD+ <=> L-Aspartate 4-semialdehyde + NADH + H+ (R01773, EC 1.1.1.3). Catalysed by homoserine dehydrogenase: ABSY19_20070, ABSY19_25305.
  L-Homoserine <=> L-Aspartate 4-semialdehyde. L-Homoserine + NADP+ <=> L-Aspartate 4-semialdehyde + NADPH + H+ (R01775, EC 1.1.1.3). Catalysed by homoserine dehydrogenase: ABSY19_20070, ABSY19_25305.

This pathway is Lysine biosynthesis - Hydrogenophaga sp. ANAO-22.
KEGG pathway hyda00300
Class: Metabolism > Amino acid metabolism

## Modules complete in this genome
  Lysine biosynthesis, succinyl-DAP pathway, aspartate => lysine (M00016)
